One subsystem of bin15.fa_assembly.RAST.mdl (vicru93/Community-scale-metabolic-modelling-in-AD), a genome-scale metabolic model of an organism or community that the file does not name: 3 reactions and 4 genes.
The model file names no subsystems; reactions are grouped by the subsystem or pathway that their identifiers have in BiGG, VMH, KEGG or MetaCyc, so a group may be only a fragment of its pathway.

- ATP + Pyridoxal => ADP + Pyridoxal phosphate + H+ in the cytosol. ATP:pyridoxal 5'-phosphotransferase (EC 2.7.1.35), encoded by bin15.fa_assembly.RAST.CDS.760_mRNA and bin15.fa_assembly.RAST.CDS.760. Rhea 10227, 10225; KEGG R00174; MetaNetX MNXR103361.
- ATP + PM => ADP + H+ + Pyridoxamine phosphate in the cytosol. ATP:pyridoxal 5'-phosphotransferase (EC 2.7.1.35), encoded by bin15.fa_assembly.RAST.CDS.760_mRNA and bin15.fa_assembly.RAST.CDS.760. Rhea 25107, 25105; KEGG R02493; MetaNetX MNXR103357.
- L-Glutamine + Glyceraldehyde3-phosphate + D-Ribulose5-phosphate => 3 H2O + Phosphate + Pyridoxal phosphate + L-Glutamate + H+ in the cytosol. Pyridoxal 5-phosphate synthase, encoded by bin15.fa_assembly.RAST.CDS.243_mRNA and bin15.fa_assembly.RAST.CDS.243. KEGG R07456; MetaNetX MNXR103369.

Subsystem: Vitamin B6 metabolism